One subsystem of AGORA 1.03 Bacteroides fragilis YCH46, a genome-scale metabolic model of Bacteroides fragilis YCH46: 4 reactions and 3 genes.

1. Dimethylallyltranstransferase, EC 2.5.1.1
   Dimethylallyl diphosphate + Isopentenyl diphosphate → Geranyl diphosphate + Diphosphate  (cytosol)
   Genes: (6666666.58861.peg.140 or 6666666.58861.peg.3867) and 6666666.58861.peg.140 and (6666666.58861.peg.140 or 6666666.58861.peg.3867) and (6666666.58861.peg.140 or 6666666.58861.peg.3867)

2. Geranyltranstransferase, EC 2.5.1.10
   Geranyl diphosphate + Isopentenyl diphosphate → Farnesyl diphosphate + Diphosphate  (cytosol)
   Genes: (6666666.58861.peg.140 or 6666666.58861.peg.3867) and 6666666.58861.peg.140 and (6666666.58861.peg.140 or 6666666.58861.peg.3867) and (6666666.58861.peg.140 or 6666666.58861.peg.3867)

3. Farnesyltranstransferase, EC 2.5.1.29
   Farnesyl diphosphate + Isopentenyl diphosphate → 2-trans,6-trans,10-trans-geranylgeranyl diphosphate(3-) + Diphosphate  (cytosol)
   Genes: 6666666.58861.peg.140 or (6666666.58861.peg.140 or 6666666.58861.peg.3867)

4. Farnesyltranstransferase (Trans, Trans, Cis-Geranylgeranyl Diphosphate-Generating), EC 2.5.1.-
   Farnesyl diphosphate + Isopentenyl diphosphate → Diphosphate + trans,trans,cis-Geranylgeranyl diphosphate  (cytosol)
   Genes: 6666666.58861.peg.559

Subsystem: Cholesterol metabolism